One subsystem of Path2Models BMID000000142056, a genome-scale metabolic model of Desulfovibrio piezophilus (strain DSM 21447 / JCM 15486 / C1TLV30): 36 reactions and 58 genes.
The model assigns no subsystems; reactions are grouped by the KEGG pathway of their KEGG reaction, so a group may be only a fragment of its pathway. Arrows are two-way because the pipeline did not curate directions.

reaction | equation | compartment | EC | gene rule | PMID
D-fructose-1,6-bisphosphate D-glyceraldehyde-3-phosphate-lyase (glycerone-phosphate-forming) | D-fructofuranose 1,6-bisphosphate(4-) <=> D-glyceraldehyde 3-phosphate + glycerone phosphate | intracellular | 4.1.2.13 | BN4_10049 or BN4_11436 or BN4_12355 | -
D-glyceraldehyde-3-phosphate:NAD+ oxidoreductase (phosphorylating) | H(+) + NADH(2-) + 3-phosphonato-D-glyceroyl phosphate(4-) <=> D-glyceraldehyde 3-phosphate + NAD(+) + phosphate | intracellular | 1.2.1.12, 1.2.1.13, 1.2.1.59 | BN4_10486 | -
D-glyceraldehyde-3-phosphate aldose-ketose-isomerase | glycerone phosphate <=> D-glyceraldehyde 3-phosphate | intracellular | 5.3.1.1 | BN4_10448 | -
D-glyceraldehyde-3-phosphate:ferredoxin oxidoreductase | 2 H(+) + 3-phospho-D-glycerate + 2 reduced ferredoxin <=> 2 oxidized ferredoxin + H2O + D-glyceraldehyde 3-phosphate | intracellular | 1.2.7.5, 1.2.7.6 | BN4_10136 or BN4_11866 or BN4_12047 or BN4_20263 | -
D-glyceraldehyde-3-phosphate:NADP+ oxidoreductase (phosphorylating) | H(+) + 3-phosphonato-D-glyceroyl phosphate(4-) + NADPH <=> NADP(+) + D-glyceraldehyde 3-phosphate + phosphate | intracellular | 1.2.1.13, 1.2.1.59 | BN4_10486 | -
D-glyceraldehyde 3-phosphate:NADP+ oxidoreductase | H2O + NADP(+) + D-glyceraldehyde 3-phosphate <=> 2 H(+) + 3-phospho-D-glycerate + NADPH | intracellular | 1.2.1.9 | BN4_10136 or BN4_11866 or BN4_12047 or BN4_20263 | -
2-Phospho-D-glycerate 2,3-phosphomutase | 3-phospho-D-glycerate <=> 2-phospho-D-glycerate | intracellular | 5.4.2.1, 5.4.2.4 | BN4_10103 or BN4_10242 or BN4_10347 or BN4_11870 or BN4_12126 or BN4_20389 | -
2-phospho-D-glycerate hydro-lyase (phosphoenolpyruvate-forming) | H2O + phosphoenolpyruvate <=> 2-phospho-D-glycerate | intracellular | 4.2.1.11 | BN4_11819 | -
ATP:3-phospho-D-glycerate 1-phosphotransferase | 3-phosphonato-D-glyceroyl phosphate(4-) + ADP <=> 3-phospho-D-glycerate + ATP | intracellular | 2.7.2.3 | BN4_10447 | -
Ethanol:NADP+ oxidoreductase | H(+) + NADPH + acetaldehyde <=> ethanol + NADP(+) | intracellular | 1.1.1.1, 1.1.1.184, 1.1.1.191, 1.1.1.2, 1.1.1.21, 1.1.1.215, 1.1.1.263, 1.1.1.265, 1.1.1.283, 1.1.1.71, 1.1.1.72, 1.1.1.79, 1.1.1.91 | BN4_11857 | -
ethanol:NAD+ oxidoreductase | H(+) + NADH(2-) + acetaldehyde <=> ethanol + NAD(+) | intracellular | 1.1.1.1, 1.1.1.6, 1.1.1.71, 1.1.1.78 | BN4_11857 | -
ethanol:cytochrome c oxidoreductase | 2 H(+) + 2 ferrocytochrome c + acetaldehyde <=> 2 ferricytochrome c + ethanol | intracellular | 1.1.2.8 | BN4_11857 | -
ethanol:cytochrome c oxidoreductase | 2 H(+) + 2 a reduced cytochrome cL + acetaldehyde <=> ethanol + 2 Cytochrome cL | intracellular | 1.1.2.7 | BN4_11857 | -
enzyme N6-(dihydrolipoyl)lysine:NAD+ oxidoreductase | H(+) + NADH(2-) + Enzyme N6-(lipoyl)lysine <=> dihydrolipoylprotein + NAD(+) | intracellular | 1.8.1.4 | BN4_10787 or BN4_10251 or BN4_10252 or BN4_10602 or BN4_10603 or BN4_10604 or BN4_10605 or BN4_12202 or BN4_12203 or BN4_12204 or BN4_12205 or BN4_20348 or BN4_20350 or BN4_20351 | -
acetyl-CoA:enzyme N6-(dihydrolipoyl)lysine S-acetyltransferase | dihydrolipoylprotein + acetyl-CoA(4-) <=> CoA + [Dihydrolipoyllysine-residue acetyltransferase] S-acetyldihydrolipoyllysine | intracellular | 2.3.1.12 | BN4_20348 or BN4_10787 or BN4_20350 or BN4_20351 | -
R03270 | H(+) + [Dihydrolipoyllysine-residue acetyltransferase] S-acetyldihydrolipoyllysine + Thiamine diphosphate <=> 2-Hydroxyethyl-ThPP + Enzyme N6-(lipoyl)lysine | intracellular | 1.2.4.1 | BN4_20350 or BN4_20351 or BN4_10787 or BN4_20348 | -
pyruvate:thiamin diphosphate acetaldehydetransferase (decarboxylating) | H(+) + H(+) + pyruvate + Thiamine diphosphate <=> CO(2) + 2-Hydroxyethyl-ThPP | intracellular | 1.2.4.1, 2.2.1.6, 4.1.1.1 | BN4_20350 or BN4_20351 or BN4_10368 or BN4_10369 or BN4_10404 or BN4_10405 or BN4_12300 or BN4_10787 or BN4_20348 | -
pyruvate:ferredoxin 2-oxidoreductase (CoA-acetylating) | H(+) + CO(2) + reduced ferredoxin + acetyl-CoA(4-) <=> CoA + oxidized ferredoxin + pyruvate | intracellular | 1.2.7.-, 1.2.7.1 | BN4_10787 or BN4_11150 or BN4_20348 or BN4_20350 or BN4_20351 or BN4_10594 or BN4_20322 | -
ATP:pyruvate 2-O-phosphotransferase | pyruvate + ATP <=> H(+) + ADP + phosphoenolpyruvate | intracellular | 2.7.1.40 | BN4_11590 or BN4_10517 or BN4_10420 or BN4_10697 or BN4_20024 or BN4_20088 | -
ATP:D-fructose-6-phosphate 1-phosphotransferase | H(+) + D-fructofuranose 1,6-bisphosphate(4-) + ADP <=> ATP + beta-D-fructofuranose 6-phosphate(2-) | intracellular | 2.7.1.11 | BN4_11887 or BN4_12219 or BN4_10317 or BN4_12508 | -
D-Fructose-1,6-bisphosphate 1-phosphohydrolase | H2O + D-fructofuranose 1,6-bisphosphate(4-) <=> beta-D-fructofuranose 6-phosphate(2-) + phosphate | intracellular | 3.1.3.11 | BN4_10317 or BN4_12508 or BN4_11887 or BN4_12219 | -
alpha-D-Glucose 6-phosphate ketol-isomerase | beta-D-fructofuranose 6-phosphate(2-) <=> alpha-D-glucose 6-phosphate(2-) | intracellular | 5.3.1.9 | BN4_11922 | -
alpha-D-Glucose 1-phosphate 1,6-phosphomutase | alpha-D-glucose 6-phosphate(2-) <=> alpha-D-glucose 1-phosphate(2-) | intracellular | 5.4.2.10, 5.4.2.2, 5.4.2.5, 5.4.2.6, 5.4.2.8 | BN4_11013 or BN4_12456 | -
alpha-D-Glucose 6-phosphate ketol-isomerase | alpha-D-glucose 6-phosphate(2-) <=> beta-D-glucose 6-phosphate(2-) | intracellular | 5.1.3.15, 5.3.1.9 | BN4_11922 | -
D-glucose-6-phosphate aldose-ketose-isomerase | beta-D-fructofuranose 6-phosphate(2-) <=> beta-D-glucose 6-phosphate(2-) | intracellular | 5.3.1.9 | BN4_11922 | -
ATP:beta-D-glucose 6-phosphotransferase | H(+) + beta-D-glucose 6-phosphate(2-) + ADP <=> beta-D-glucose + ATP | intracellular | 2.7.1.1, 2.7.1.2 | BN4_10227 | -
D-glucose 1-epimerase | beta-D-glucose <=> alpha-D-glucose | intracellular | 5.1.3.3 | BN4_11548 | -
ATP:alpha-D-glucose 6-phosphotransferase | H(+) + alpha-D-glucose 6-phosphate(2-) + ADP <=> ATP + alpha-D-glucose | intracellular | 2.7.1.1, 2.7.1.2 | BN4_10227 | -
alpha-D-Glucose 6-phosphate phosphohydrolase | H2O + alpha-D-glucose 6-phosphate(2-) <=> phosphate + alpha-D-glucose | intracellular | 3.1.3.9 | BN4_10227 | -
Polyphosphate:D-glucose 6-phosphotransferase | an oligophosphate + alpha-D-glucose <=> an oligophosphate + alpha-D-glucose 6-phosphate(2-) | intracellular | 2.7.1.63 | BN4_10227 | -
Polyphosphate:D-glucose 6-phosphotransferase | beta-D-glucose + an oligophosphate <=> an oligophosphate + beta-D-glucose 6-phosphate(2-) | intracellular | 2.7.1.63 | BN4_10227 | -
ADP:D-glucose 6-phosphotransferase | H(+) + AMP + beta-D-glucose 6-phosphate(2-) <=> beta-D-glucose + ADP | intracellular | 2.7.1.147 | BN4_10227 | -
ADP:D-glucose 6-phosphotransferase | H(+) + AMP + alpha-D-glucose 6-phosphate(2-) <=> ADP + alpha-D-glucose | intracellular | 2.7.1.147 | BN4_10227 | -
ADP:D-fructose-6-phosphate 1-phosphotransferase | H(+) + AMP + D-fructofuranose 1,6-bisphosphate(4-) <=> ADP + beta-D-fructofuranose 6-phosphate(2-) | intracellular | 2.7.1.146 | BN4_10317 or BN4_11887 or BN4_12219 or BN4_12508 | -
Acetate:CoA ligase (AMP-forming) | diphosphate(3-) + AMP + acetyl-CoA(4-) <=> CoA + acetate + ATP | intracellular | 6.2.1.1 | BN4_12054 or BN4_12384 or BN4_12584 | -
Acetate:CoA ligase (ADP-forming) | CoA + acetate + ATP <=> acetyl-CoA(4-) + ADP + phosphate | intracellular | 6.2.1.13 | BN4_12054 or BN4_12384 or BN4_12584 | -

Subsystem: Glycolysis / Gluconeogenesis